One subsystem of Streptomyces_YR139_pacbio.gbk_genome_proteins_newids (pranjan77/syncom_tests), a genome-scale metabolic model of an organism or community that the file does not name: 6 reactions.
The model file names no subsystems; reactions are grouped by the subsystem or pathway that their identifiers have in BiGG, VMH, KEGG or MetaCyc, so a group may be only a fragment of its pathway.

reaction | equation | compartment | EC | gene rule | PMID
AKGt | 2-Oxoglutarate [extracellular space] <-> 2-Oxoglutarate [cytosol] | several | - | - | -
AM2Et | 2-Aminoethylphosphonate [extracellular space] -> 2-Aminoethylphosphonate [cytosol] | several | - | - | -
Fumarate transport via diffusion (reversible) | Fumarate [extracellular space] <-> Fumarate [cytosol] | several | - | - | -
Inorganic phosphate exchange, diffusion | Phosphate [cytosol] -> Phosphate [extracellular space] | several | - | - | -
Succinate transport via diffusion | Succinate [extracellular space] <-> Succinate [cytosol] | several | - | - | -
Thiamine transprot (passive - red blood cell) | Thiamin [extracellular space] <-> Thiamin [cytosol] | several | - | - | -

Subsystem: Transport of unknown mechanism